GCF_964242285.1 (pascalaldo/bigg_models_data): Carbohydrate Metabolism
Organism: an organism or community that the file does not name
8 reactions and 9 genes.
The model file names no subsystems; reactions are grouped by the subsystem or pathway that their identifiers have in BiGG, VMH, KEGG or MetaCyc, so a group may be only a fragment of its pathway.

1. 6-phospho-beta-galactosidase
   H2O + Lactose-6-phosphate <-> D-Galactose 6-phosphate + Beta-D-Glucose  (cytosol)
   Genes: CLOINNGCF_964242285_18285

2. Arbutin 6-phosphate glucohydrolase
   Arbutin 6-phosphate + H2O -> Beta D glucose 6 phosphate + Hydroquinone  (cytosol)
   Genes: CLOINNGCF_964242285_02925

3. Arabino-3-hexulose-6-P Isomerase
   D-Fructose 6-phosphate -> Arabino-3-hexulose-6-P  (cytosol)
   Genes: CLOINNGCF_964242285_17395

4. Ribulose-5-P Synthetase
   Arabino-3-hexulose-6-P -> Formaldehyde + D-Ribulose 5-phosphate  (cytosol)
   Genes: CLOINNGCF_964242285_09255

5. N-acetyl-D-mannosamine kinase
   N-Acetyl-D-mannosamine + ATP -> N-Acetyl-D-mannosamine 6-phosphate + ADP + H+  (cytosol)
   Genes: CLOINNGCF_964242285_16150

6. Aldose 1-epimerase, EC 5.1.3.3
   Alpha D-glucose <-> D-Glucose  (cytosol)
   Genes: CLOINNGCF_964242285_17105

7. Phosphoglycolate phosphatase
   2-Phosphoglycolate + H2O -> Glycolate + Phosphate  (cytosol)
   Genes: CLOINNGCF_964242285_10365 or CLOINNGCF_964242285_17965

8. Ribokinase reversible
   ATP + D-Ribose -> ADP + Alpha-D-Ribose 5-phosphate + H+  (cytosol)
   Genes: CLOINNGCF_964242285_05990